Pathway: Metabolic pathways - Aeromonas hydrophila AH10 (part 4 of 9)
KEGG pathway ahi01100
Organism: Aeromonas hydrophila AH10 (Prokaryotes > Bacteria > other Gammaproteobacteria > Aeromonas)
The steps and any description are KEGG's general ones. This genome's genes are matched to them by orthology.

[Tyrosine degradation, tyrosine => homogentisate (module M00044, complete in this genome)]
4) 4-Maleylacetoacetate <=> 4-Fumarylacetoacetate (R03181, EC 5.2.1.2). Catalysed by maleylacetoacetate isomerase: VU14_08455.
5) 4-Fumarylacetoacetate <=> Acetoacetate + Fumarate. Acetoacetate + Fumarate <=> 4-Fumarylacetoacetate + H2O (R01364, EC 3.7.1.2). Catalysed by fumarylacetoacetate (FAA) hydrolase: VU14_08450.

[NAD biosynthesis, aspartate => quinolinate => NAD (module M00115, complete in this genome)]
1) L-Aspartate <=> Iminoaspartate. L-Aspartate + Oxygen <=> Iminoaspartate + Hydrogen peroxide (R00481, EC 1.4.3.16). Catalysed by L-aspartate oxidase: VU14_18535.
2) Iminoaspartate <=> Quinolinate. Quinolinate + 2 H2O + Orthophosphate <=> Iminoaspartate + Glycerone phosphate (R04292, EC 2.5.1.72). Catalysed by quinolinate synthase: VU14_03595.
3) Quinolinate <=> Nicotinate D-ribonucleotide. Nicotinate D-ribonucleotide + Diphosphate + CO2 <=> Quinolinate + 5-Phospho-alpha-D-ribose 1-diphosphate (R03348, EC 2.4.2.19). Catalysed by nicotinate-nucleotide pyrophosphorylase (carboxylating): VU14_02365.
4) Nicotinate D-ribonucleotide <=> Deamino-NAD+. ATP + Nicotinate D-ribonucleotide <=> Diphosphate + Deamino-NAD+ (R03005, EC 2.7.7.18). Catalysed by nicotinate-nucleotide adenylyltransferase: VU14_05400.
5) Deamino-NAD+ <=> NAD+. ATP + Deamino-NAD+ + L-Glutamine + H2O <=> AMP + Diphosphate + NAD+ + L-Glutamate (R00257, EC 6.3.5.1). Catalysed by NAD+ synthase (glutamine-hydrolysing): VU14_19010.

[Pentose phosphate pathway, non-oxidative phase, fructose-6P => ribose-5P (module M00007, complete in this genome)]
1) D-Fructose 6-phosphate + D-Glyceraldehyde 3-phosphate <=> D-Erythrose 4-phosphate + D-Xylulose 5-phosphate (R01067, EC 2.2.1.1). Catalysed by transketolase: VU14_06050.
2) D-Erythrose 4-phosphate + D-Fructose 6-phosphate <=> Sedoheptulose 7-phosphate + D-Glyceraldehyde 3-phosphate. Sedoheptulose 7-phosphate + D-Glyceraldehyde 3-phosphate <=> D-Erythrose 4-phosphate + D-Fructose 6-phosphate (R08575, EC 2.2.1.2). Catalysed by transaldolase: VU14_05960.
3) Sedoheptulose 7-phosphate + D-Glyceraldehyde 3-phosphate <=> D-Ribose 5-phosphate + D-Xylulose 5-phosphate (R01641, EC 2.2.1.1). Catalysed by transketolase: VU14_06050.
4) D-Xylulose 5-phosphate <=> D-Ribulose 5-phosphate. D-Ribulose 5-phosphate <=> D-Xylulose 5-phosphate (R01529, EC 5.1.3.1). Catalysed by ribulose-phosphate 3-epimerase: VU14_05730.
5) D-Ribulose 5-phosphate <=> D-Ribose 5-phosphate. D-Ribose 5-phosphate <=> D-Ribulose 5-phosphate (R01056, EC 5.3.1.6). Catalysed by ribose 5-phosphate isomerase A: VU14_08090.

[Coenzyme A biosynthesis, pantothenate => CoA (module M00120, complete in this genome)]
1) Pantothenate <=> D-4'-Phosphopantothenate. ATP + Pantothenate <=> ADP + D-4'-Phosphopantothenate (R03018, EC 2.7.1.33). Catalysed by type I pantothenate kinase: VU14_01465.
2) D-4'-Phosphopantothenate <=> (R)-4'-Phosphopantothenoyl-L-cysteine. CTP + D-4'-Phosphopantothenate + L-Cysteine <=> CMP + Diphosphate + (R)-4'-Phosphopantothenoyl-L-cysteine (R04231, EC 6.3.2.5). Catalysed by phosphopantothenoylcysteine decarboxylase / phosphopantothenate---cysteine ligase: VU14_21670.
3) (R)-4'-Phosphopantothenoyl-L-cysteine <=> Pantetheine 4'-phosphate. (R)-4'-Phosphopantothenoyl-L-cysteine <=> Pantetheine 4'-phosphate + CO2 (R03269, EC 4.1.1.36). Catalysed by phosphopantothenoylcysteine decarboxylase / phosphopantothenate---cysteine ligase: VU14_21670.
4) Pantetheine 4'-phosphate <=> Dephospho-CoA. ATP + Pantetheine 4'-phosphate <=> Diphosphate + Dephospho-CoA (R03035, EC 2.7.7.3). Catalysed by pantetheine-phosphate adenylyltransferase: VU14_21640.
5) Dephospho-CoA <=> CoA. ATP + Dephospho-CoA <=> ADP + CoA (R00130, EC 2.7.1.24). Catalysed by dephospho-CoA kinase: coaE (VU14_02340).

[Biotin biosynthesis, pimeloyl-ACP/CoA => biotin (module M00123, complete in this genome)]
1) Pimeloyl-[acyl-carrier protein] <=> 8-Amino-7-oxononanoate. Pimeloyl-[acyl-carrier protein] + L-Alanine <=> 8-Amino-7-oxononanoate + Acyl-carrier protein + CO2 (R10124, EC 2.3.1.47). Catalysed by 8-amino-7-oxononanoate synthase: VU14_15110.
2) New starting compound: Pimeloyl-CoA <=> 8-Amino-7-oxononanoate. Pimeloyl-CoA + L-Alanine <=> 8-Amino-7-oxononanoate + CoA + CO2 (R03210, EC 2.3.1.47). Catalysed by 8-amino-7-oxononanoate synthase: VU14_15110.
3) 8-Amino-7-oxononanoate <=> 7,8-Diaminononanoate. S-Adenosyl-L-methionine + 8-Amino-7-oxononanoate <=> S-Adenosyl-4-methylthio-2-oxobutanoate + 7,8-Diaminononanoate (R03231, EC 2.6.1.62). Catalysed by adenosylmethionine---8-amino-7-oxononanoate aminotransferase: VU14_15120.
4) 7,8-Diaminononanoate <=> Dethiobiotin. ATP + 7,8-Diaminononanoate + CO2 <=> ADP + Orthophosphate + Dethiobiotin (R03182, EC 6.3.3.3). Catalysed by dethiobiotin synthetase: bioD (VU14_15100).
5) Dethiobiotin <=> Biotin. Dethiobiotin + Sulfur donor + 2 S-Adenosyl-L-methionine + 2 e- + 2 H+ <=> Biotin + 2 L-Methionine + 2 5'-Deoxyadenosine (R01078, EC 2.8.1.6). Catalysed by biotin synthase: VU14_15115.

[Molybdenum cofactor biosynthesis, GTP => molybdenum cofactor (module M00880, complete in this genome)]
1) GTP <=> (8S)-3',8-Cyclo-7,8-dihydroguanosine 5'-triphosphate. GTP + S-Adenosyl-L-methionine + Reduced acceptor <=> (8S)-3',8-Cyclo-7,8-dihydroguanosine 5'-triphosphate + 5'-Deoxyadenosine + L-Methionine + Acceptor (R09394, EC 4.1.99.22). Catalysed by GTP 3',8-cyclase: moaA (VU14_14645).
2) (8S)-3',8-Cyclo-7,8-dihydroguanosine 5'-triphosphate <=> Precursor Z. (8S)-3',8-Cyclo-7,8-dihydroguanosine 5'-triphosphate + H2O <=> Precursor Z + Diphosphate (R11372, EC 4.6.1.17). Catalysed by cyclic pyranopterin monophosphate synthase: moaC (VU14_14600).
3) Precursor Z <=> Molybdopterin. Precursor Z + 2 Thiocarboxy-[sulfur-carrier protein] <=> Molybdopterin + 2 Sulfur-carrier protein (R09395, EC 2.8.1.12). Catalysed by molybdopterin synthase catalytic subunit: VU14_14590.
4) Molybdopterin <=> Adenylated molybdopterin. ATP + Molybdopterin <=> Diphosphate + Adenylated molybdopterin (R09726, EC 2.7.7.75). Catalysed by molybdopterin adenylyltransferase: VU14_04760.
5) Adenylated molybdopterin <=> Molybdoenzyme molybdenum cofactor. Adenylated molybdopterin + Molybdate <=> Molybdoenzyme molybdenum cofactor + AMP + H2O (R09735, EC 2.10.1.1). Catalysed by molybdopterin molybdotransferase: VU14_06270, VU14_14560.

[CMP-KDO biosynthesis, ribulose-5P => CMP-KDO (module M00063, complete in this genome)]
1) D-Ribulose 5-phosphate <=> D-Arabinose 5-phosphate. D-Arabinose 5-phosphate <=> D-Ribulose 5-phosphate (R01530, EC 5.3.1.13). Catalysed by arabinose-5-phosphate isomerase: VU14_02060.
2) D-Arabinose 5-phosphate <=> 3-Deoxy-D-manno-octulosonate 8-phosphate. 3-Deoxy-D-manno-octulosonate 8-phosphate + Orthophosphate <=> Phosphoenolpyruvate + D-Arabinose 5-phosphate + H2O (R03254, EC 2.5.1.55). Catalysed by 2-dehydro-3-deoxyphosphooctonate aldolase (KDO 8-P synthase): VU14_05930.
3) 3-Deoxy-D-manno-octulosonate 8-phosphate <=> 3-Deoxy-D-manno-octulosonate. 3-Deoxy-D-manno-octulosonate 8-phosphate + H2O <=> 3-Deoxy-D-manno-octulosonate + Orthophosphate (R03350, EC 3.1.3.45). Catalysed by 3-deoxy-D-manno-octulosonate 8-phosphate phosphatase (KDO 8-P phosphatase): VU14_02065.
4) 3-Deoxy-D-manno-octulosonate <=> CMP-3-deoxy-D-manno-octulosonate. CTP + 3-Deoxy-D-manno-octulosonate <=> Diphosphate + CMP-3-deoxy-D-manno-octulosonate (R03351, EC 2.7.7.38). Catalysed by 3-deoxy-manno-octulosonate cytidylyltransferase (CMP-KDO synthetase): VU14_07855.

[C1-unit interconversion, prokaryotes (module M00140, complete in this genome)]
1) Tetrahydrofolate <=> 5,10-Methylenetetrahydrofolate. 5,10-Methylenetetrahydrofolate + Glycine + H2O <=> Tetrahydrofolate + L-Serine (R00945, EC 2.1.2.1). Catalysed by glycine hydroxymethyltransferase: glyA (VU14_04990).
2) 5,10-Methylenetetrahydrofolate <=> 5,10-Methenyltetrahydrofolate. 5,10-Methylenetetrahydrofolate + NADP+ <=> 5,10-Methenyltetrahydrofolate + NADPH (R01220, EC 1.5.1.5). Catalysed by methylenetetrahydrofolate dehydrogenase (NADP+) / methenyltetrahydrofolate cyclohydrolase: VU14_12960.
3) 5,10-Methenyltetrahydrofolate <=> 10-Formyltetrahydrofolate. 5,10-Methenyltetrahydrofolate + H2O <=> 10-Formyltetrahydrofolate + H+ (R01655, EC 3.5.4.9). Catalysed by methylenetetrahydrofolate dehydrogenase (NADP+) / methenyltetrahydrofolate cyclohydrolase: VU14_12960.
4) 10-Formyltetrahydrofolate <=> Tetrahydrofolate. Tetrahydrofolate + Formate + ATP <=> ADP + Orthophosphate + 10-Formyltetrahydrofolate (R00943, EC 6.3.4.3). Catalysed by formate--tetrahydrofolate ligase: VU14_14545.

[Histidine degradation, histidine => N-formiminoglutamate => glutamate (module M00045, complete in this genome)]
1) L-Histidine <=> Urocanate. L-Histidine <=> Urocanate + Ammonia (R01168, EC 4.3.1.3). Catalysed by histidine ammonia-lyase: VU14_04710, VU14_20595.
2) Urocanate <=> 4-Imidazolone-5-propanoate. 4-Imidazolone-5-propanoate <=> Urocanate + H2O (R02914, EC 4.2.1.49). Catalysed by urocanate hydratase: VU14_20600.
3) 4-Imidazolone-5-propanoate <=> N-Formimino-L-glutamate. 4-Imidazolone-5-propanoate + H2O <=> N-Formimino-L-glutamate (R02288, EC 3.5.2.7). Catalysed by imidazolonepropionase: VU14_20610.
4) N-Formimino-L-glutamate <=> N-Formyl-L-glutamate. Reaction R02286. No gene is listed for this step.
5) N-Formyl-L-glutamate <=> L-Glutamate. Reaction R00525. No gene is listed for this step.
Alternative to steps 4-5: N-Formimino-L-glutamate <=> L-Glutamate. N-Formimino-L-glutamate + H2O <=> L-Glutamate + Formamide (R02285, EC 3.5.3.8). Catalysed by formiminoglutamase: VU14_20605.

[Assimilatory sulfate reduction, sulfate => H2S (module M00176, complete in this genome)]
1) Sulfate <=> Adenylyl sulfate. ATP + Sulfate <=> Diphosphate + Adenylyl sulfate (R00529, EC 2.7.7.4). Catalysed by sulfate adenylyltransferase subunit 1: VU14_03855; sulfate adenylyltransferase subunit 2: VU14_03850.
2) Adenylyl sulfate <=> 3'-Phosphoadenylyl sulfate. ATP + Adenylyl sulfate <=> ADP + 3'-Phosphoadenylyl sulfate (R00509, EC 2.7.1.25). Catalysed by adenylylsulfate kinase: VU14_03865.
3) 3'-Phosphoadenylyl sulfate <=> Sulfite. Thioredoxin + 3'-Phosphoadenylyl sulfate <=> Thioredoxin disulfide + Sulfite + Adenosine 3',5'-bisphosphate (R02021, EC 1.8.4.8). Catalysed by phosphoadenosine phosphosulfate reductase: VU14_04800.
4) Sulfite <=> Hydrogen sulfide. Hydrogen sulfide + 3 NADP+ + 3 H2O <=> Sulfite + 3 NADPH + 3 H+ (R00858, EC 1.8.1.2). Catalysed by sulfite reductase (NADPH) flavoprotein alpha-component: VU14_04810; sulfite reductase (NADPH) hemoprotein beta-component: VU14_04805.

[Glycine cleavage system (module M00621, complete in this genome)]
1) Glycine + Lipoylprotein <=> [Protein]-S8-aminomethyldihydrolipoyllysine + CO2 (R03425, EC 1.4.4.2). Catalysed by glycine cleavage system P protein (glycine dehydrogenase): VU14_13935.
2) [Protein]-S8-aminomethyldihydrolipoyllysine + Tetrahydrofolate <=> Dihydrolipoylprotein + 5,10-Methylenetetrahydrofolate + Ammonia (R04125, EC 2.1.2.10). Catalysed by glycine cleavage system T protein (aminomethyltransferase): gcvT (VU14_13945).
3) Dihydrolipoylprotein <=> Lipoylprotein. Dihydrolipoylprotein + NAD+ <=> Lipoylprotein + NADH + H+ (R03815, EC 1.8.1.4). Catalysed by dihydrolipoyl dehydrogenase: VU14_02395.
4) From the substrate of step 2: Glycine + Tetrahydrofolate <=> Ammonia + 5,10-Methylenetetrahydrofolate. Glycine + Tetrahydrofolate + NAD+ <=> 5,10-Methylenetetrahydrofolate + Ammonia + CO2 + NADH + H+ (R01221, EC 1.4.1.27). Catalysed by glycine cleavage system P protein (glycine dehydrogenase): VU14_13935; dihydrolipoyl dehydrogenase: VU14_02395; glycine cleavage system T protein (aminomethyltransferase): gcvT; glycine cleavage system H protein: VU14_13940.

[Galactose degradation, Leloir pathway, galactose => alpha-D-glucose-1P (module M00632, complete in this genome)]
1) D-Galactose <=> alpha-D-Galactose (R10619, EC 5.1.3.3). Catalysed by aldose 1-epimerase: VU14_01140.
2) alpha-D-Galactose <=> alpha-D-Galactose 1-phosphate. ATP + alpha-D-Galactose <=> ADP + alpha-D-Galactose 1-phosphate (R01092, EC 2.7.1.6). Catalysed by galactokinase: VU14_01145.
3) alpha-D-Galactose 1-phosphate + UDP-glucose <=> UDP-alpha-D-galactose + D-Glucose 1-phosphate. UDP-glucose + alpha-D-Galactose 1-phosphate <=> D-Glucose 1-phosphate + UDP-alpha-D-galactose (R00955, EC 2.7.7.12). Catalysed by UDPglucose--hexose-1-phosphate uridylyltransferase: VU14_01150.
4) UDP-alpha-D-galactose <=> UDP-glucose. UDP-glucose <=> UDP-alpha-D-galactose (R00291, EC 5.1.3.2). Catalysed by UDP-glucose 4-epimerase: VU14_01155, VU14_17120.

[Dissimilatory nitrate reduction, nitrate => ammonia (module M00530, complete in this genome)]
1) Nitrate <=> Nitrite. Nitrite + Acceptor + H2O <=> Nitrate + Reduced acceptor (R00798, EC 1.7.99.-). Catalysed by nitrate reductase (cytochrome): VU14_14630; nitrate reductase (cytochrome), electron transfer subunit: VU14_14615. Alternatively: 2 Ferrocytochrome + Nitrate <=> 2 Ferricytochrome + Nitrite + H2O (R03071, EC 1.9.6.1). Catalysed by nitrate reductase (cytochrome): VU14_14630.
2) Nitrite <=> Ammonia. Ammonia + 3 NAD+ + 2 H2O <=> Nitrite + 3 NADH + 3 H+ (R00787, EC 1.7.1.15). Catalysed by nitrite reductase (NADH) large subunit: VU14_01075; nitrite reductase (NADH) small subunit: nirD (VU14_01070). Alternatively: Ammonia + 2 H2O + 6 Ferricytochrome c <=> Nitrite + 6 Ferrocytochrome c + 6 H+ (R05712, EC 1.7.2.2). Catalysed by nitrite reductase (cytochrome c-552): nrfA (VU14_12365).

[Leucine biosynthesis, 2-oxoisovalerate => 2-oxoisocaproate (module M00432, complete in this genome)]
1) 3-Methyl-2-oxobutanoic acid + Acetyl-CoA <=> alpha-Isopropylmalate. alpha-Isopropylmalate + CoA <=> Acetyl-CoA + 3-Methyl-2-oxobutanoic acid + H2O (R01213, EC 2.3.3.13). Catalysed by 2-isopropylmalate synthase: VU14_08120, VU14_18095.
2) alpha-Isopropylmalate => (2R,3S)-3-Isopropylmalate. alpha-Isopropylmalate <=> 2-Isopropylmaleate + H2O (R03968, EC 4.2.1.33). Catalysed by 3-isopropylmalate/(R)-2-methylmalate dehydratase large subunit: VU14_18105; 3-isopropylmalate/(R)-2-methylmalate dehydratase small subunit: leuD (VU14_18110). Then: (2R,3S)-3-Isopropylmalate <=> 2-Isopropylmaleate + H2O (R04001, EC 4.2.1.33). Catalysed by 3-isopropylmalate/(R)-2-methylmalate dehydratase large subunit: VU14_18105; 3-isopropylmalate/(R)-2-methylmalate dehydratase small subunit: leuD.
3) (2R,3S)-3-Isopropylmalate <=> 4-Methyl-2-oxopentanoate. (2R,3S)-3-Isopropylmalate + NAD+ <=> (2S)-2-Isopropyl-3-oxosuccinate + NADH + H+ (R04426, EC 1.1.1.85). Catalysed by 3-isopropylmalate dehydrogenase: VU14_18100. Then: 4-Methyl-2-oxopentanoate + CO2 <=> (2S)-2-Isopropyl-3-oxosuccinate (R01652). Non-enzymatic.

[Fatty acid biosynthesis, initiation (module M00082, complete in this genome)]
1) Acetyl-CoA <=> Malonyl-CoA. ATP + Acetyl-CoA + HCO3- <=> ADP + Orthophosphate + Malonyl-CoA (R00742, EC 6.4.1.2). Catalysed by acetyl-CoA carboxylase, biotin carboxylase subunit: VU14_04930; acetyl-CoA carboxylase carboxyl transferase subunit alpha: VU14_16730; acetyl-CoA carboxylase carboxyl transferase subunit beta: VU14_08355; acetyl-CoA carboxylase biotin carboxyl carrier protein: VU14_04935.
2) Malonyl-CoA <=> Malonyl-[acyl-carrier protein]. Malonyl-CoA + Acyl-carrier protein <=> CoA + Malonyl-[acyl-carrier protein] (R01626, EC 2.3.1.39). Catalysed by [acyl-carrier-protein] S-malonyltransferase: VU14_11235.
3) From the substrate of step 1: Acetyl-CoA <=> Acetyl-[acyl-carrier protein]. Reaction R01624. No gene is listed for this step.
4) Acetyl-[acyl-carrier protein] + Malonyl-[acyl-carrier protein] <=> Acetoacetyl-[acp]. Reaction R04355 (VU14_04735, VU14_12630, VU14_04750, VU14_11250), as in step 1 of module M00083.
Alternative to steps 3-4: Acetyl-CoA + Malonyl-[acyl-carrier protein] <=> Acetoacetyl-[acp]. Acetyl-CoA + Malonyl-[acyl-carrier protein] <=> Acetoacetyl-[acp] + CoA + CO2 (R10707, EC 2.3.1.180). Catalysed by 3-oxoacyl-[acyl-carrier-protein] synthase III: VU14_11230, VU14_17325.

[Pyruvate oxidation, pyruvate => acetyl-CoA (module M00307, complete in this genome)]
1) Pyruvate + Thiamin diphosphate => 2-(alpha-Hydroxyethyl)thiamine diphosphate. Pyruvate + Thiamin diphosphate <=> 2-(alpha-Hydroxyethyl)thiamine diphosphate + CO2 (R00014, EC 1.2.4.1, 2.2.1.6). Catalysed by pyruvate dehydrogenase E1 component: aceE (VU14_02385); acetolactate synthase I/II/III large subunit: VU14_00835, VU14_17055, VU14_18075; acetolactate synthase I/III small subunit: ilvH; acetolactate synthase II small subunit: VU14_00840.
2) 2-(alpha-Hydroxyethyl)thiamine diphosphate + Enzyme N6-(lipoyl)lysine <=> [Dihydrolipoyllysine-residue acetyltransferase] S-acetyldihydrolipoyllysine + Thiamin diphosphate (R03270, EC 1.2.4.1). Catalysed by pyruvate dehydrogenase E1 component: aceE.
3) [Dihydrolipoyllysine-residue acetyltransferase] S-acetyldihydrolipoyllysine => Acetyl-CoA + Enzyme N6-(dihydrolipoyl)lysine. Acetyl-CoA + Enzyme N6-(dihydrolipoyl)lysine <=> CoA + [Dihydrolipoyllysine-residue acetyltransferase] S-acetyldihydrolipoyllysine (R02569, EC 2.3.1.12). Catalysed by pyruvate dehydrogenase E2 component (dihydrolipoyllysine-residue acetyltransferase): aceF (VU14_02390).
Alternative to steps 1-3: Pyruvate <=> Acetyl-CoA. Pyruvate + CoA + NAD+ <=> Acetyl-CoA + CO2 + NADH + H+ (R00209, EC 1.2.1.104). Catalysed by pyruvate dehydrogenase E1 component: aceE; dihydrolipoyl dehydrogenase: VU14_02395; pyruvate dehydrogenase E2 component (dihydrolipoyllysine-residue acetyltransferase): aceF. Alternatively: 2 Reduced ferredoxin + Acetyl-CoA + CO2 + 2 H+ <=> 2 Oxidized ferredoxin + Pyruvate + CoA (R01196, EC 1.2.7.1). Catalysed by pyruvate-ferredoxin/flavodoxin oxidoreductase: VU14_05785, VU14_15075. Alternatively: Pyruvate + CoA + Oxidized flavodoxin <=> Acetyl-CoA + CO2 + Reduced flavodoxin (R10866, EC 1.2.8.1). Catalysed by pyruvate-ferredoxin/flavodoxin oxidoreductase: VU14_05785, VU14_15075.
4) Enzyme N6-(dihydrolipoyl)lysine <=> Enzyme N6-(lipoyl)lysine. Reaction R07618 (VU14_02395), as in step 6 of module M00009.

[dTDP-L-Rha biosynthesis, Glc-1P => dTDP-L-Rha (module M00793, complete in this genome)]
1) D-Glucose 1-phosphate <=> dTDP-glucose. dTTP + D-Glucose 1-phosphate <=> Diphosphate + dTDP-glucose (R02328, EC 2.7.7.24). Catalysed by glucose-1-phosphate thymidylyltransferase: VU14_07290.
2) dTDP-glucose <=> dTDP-4-oxo-6-deoxy-D-glucose. dTDP-glucose <=> dTDP-4-oxo-6-deoxy-D-glucose + H2O (R06513, EC 4.2.1.46). Catalysed by dTDP-glucose 4,6-dehydratase: VU14_07280.
3) dTDP-4-oxo-6-deoxy-D-glucose <=> dTDP-4-dehydro-beta-L-rhamnose (R06514, EC 5.1.3.13). Catalysed by dTDP-4-dehydrorhamnose 3,5-epimerase: VU14_07295.
4) dTDP-4-dehydro-beta-L-rhamnose <=> dTDP-L-rhamnose. dTDP-L-rhamnose + NADP+ <=> dTDP-4-dehydro-beta-L-rhamnose + NADPH + H+ (R02777, EC 1.1.1.133). Catalysed by dTDP-4-dehydrorhamnose reductase: VU14_07285.

[Lipoic acid biosynthesis, plants and bacteria, octanoyl-ACP => dihydrolipoyl-E2/H (module M00881, complete in this genome)]
1) Octanoyl-[acp] <=> [Lipoyl-carrier protein E2]-N6-octanoyl-L-lysine. Octanoyl-[acp] + Lipoyl-carrier protein E2 <=> [Lipoyl-carrier protein E2]-N6-octanoyl-L-lysine + Acyl-carrier protein (R12427, EC 2.3.1.181). Catalysed by lipoyl(octanoyl) transferase: VU14_05355.
2) [Lipoyl-carrier protein E2]-N6-octanoyl-L-lysine <=> Enzyme N6-(dihydrolipoyl)lysine. [Lipoyl-carrier protein E2]-N6-octanoyl-L-lysine + [Fe-S] cluster scaffold protein carrying a [4Fe-4S]2+ cluster + 2 S-Adenosyl-L-methionine + 2 Reduced [2Fe-2S] ferredoxin + 8 H+ <=> Enzyme N6-(dihydrolipoyl)lysine + [Fe-S] cluster scaffold protein + 2 Hydrogen sulfide + 4 Fe2+ + 2 L-Methionine + 2 5'-Deoxyadenosine + 2 Oxidized [2Fe-2S] ferredoxin (R12423, EC 2.8.1.8). Catalysed by lipoyl synthase: VU14_05350.
3) From the substrate of step 1: Octanoyl-[acp] <=> [Glycine cleavage system H]-N6-octanoyl-L-lysine. Octanoyl-[acp] + Glycine cleavage system H <=> [Glycine cleavage system H]-N6-octanoyl-L-lysine + Acyl-carrier protein (R12428, EC 2.3.1.181). Catalysed by lipoyl(octanoyl) transferase: VU14_05355.
4) [Glycine cleavage system H]-N6-octanoyl-L-lysine <=> Dihydrolipoylprotein. [Glycine cleavage system H]-N6-octanoyl-L-lysine + [Fe-S] cluster scaffold protein carrying a [4Fe-4S]2+ cluster + 2 S-Adenosyl-L-methionine + 2 Reduced [2Fe-2S] ferredoxin + 8 H+ <=> Dihydrolipoylprotein + [Fe-S] cluster scaffold protein + 2 Hydrogen sulfide + 4 Fe2+ + 2 L-Methionine + 2 5'-Deoxyadenosine + 2 Oxidized [2Fe-2S] ferredoxin (R12424, EC 2.8.1.8). Catalysed by lipoyl synthase: VU14_05350.

[Guanine ribonucleotide degradation, GMP => Urate (module M00959, complete in this genome)]
1) GMP <=> Guanosine. GMP + H2O <=> Guanosine + Orthophosphate (R01227, EC 3.1.3.5, 3.1.3.-). Catalysed by 5'-nucleotidase: VU14_05880, VU14_12650; 5'-nucleotidase: VU14_08485; 5'/3'-nucleotidase: VU14_18370; 5'-nucleotidase / UDP-sugar diphosphatase: VU14_17470; GMP/IMP 5'-nucleotidase: VU14_19585.
2) Guanosine <=> Guanine. Guanosine + Orthophosphate <=> Guanine + alpha-D-Ribose 1-phosphate (R02147, EC 2.4.2.1). Catalysed by purine-nucleoside phosphorylase: VU14_17720; purine-nucleoside phosphorylase: deoD; purine-nucleoside/S-methyl-5'-thioadenosine phosphorylase / adenosine deaminase: VU14_01310; purine/pyrimidine-nucleoside phosphorylase: VU14_10090.
3) Guanine <=> Xanthine. Guanine + H2O <=> Xanthine + Ammonia (R01676, EC 3.5.4.3). Catalysed by guanine deaminase: VU14_10265, VU14_14420.
4) Xanthine <=> Urate. Reaction R02103 (VU14_10275, VU14_10280, VU14_10285), as in step 7 of module M00958.

[UDP-MurNAc biosynthesis, anhMurNAc => UDP-MurNAc (module M00996, complete in this genome)]
1) 1,6-Anhydro-N-acetyl-beta-muramate <=> N-Acetylmuramic acid 6-phosphate. ATP + 1,6-Anhydro-N-acetyl-beta-muramate + H2O <=> ADP + N-Acetylmuramic acid 6-phosphate (R12755, EC 2.7.1.170). Catalysed by anhydro-N-acetylmuramic acid kinase: VU14_06070.
2) N-Acetylmuramic acid 6-phosphate <=> N-Acetylmuramate. N-Acetylmuramic acid 6-phosphate + H2O <=> N-Acetylmuramate + Orthophosphate (R11785, EC 3.1.3.105). Catalysed by N-acetyl-D-muramate 6-phosphate phosphatase: VU14_11700.
3) N-Acetylmuramate <=> N-Acetylmuramic acid alpha-1-phosphate. N-Acetylmuramate + ATP <=> N-Acetylmuramic acid alpha-1-phosphate + ADP (R11024, EC 2.7.1.221). Catalysed by N-acetylmuramate 1-kinase: VU14_17785.
4) N-Acetylmuramic acid alpha-1-phosphate <=> UDP-N-acetylmuramate. N-Acetylmuramic acid alpha-1-phosphate + UTP <=> UDP-N-acetylmuramate + Diphosphate (R11025, EC 2.7.7.99). Catalysed by N-acetyl-alpha-D-muramate 1-phosphate uridylyltransferase: VU14_17780.

[dTDP-Qui4NAc biosynthesis, Glc-1P => dTDP-Qui4NAc (module M01026, complete in this genome)]
1) D-Glucose 1-phosphate <=> dTDP-glucose. Reaction R02328 (VU14_07290), as in step 1 of module M00793.
2) dTDP-glucose <=> dTDP-4-oxo-6-deoxy-D-glucose. Reaction R06513 (VU14_07280), as in step 2 of module M00793.
3) dTDP-4-oxo-6-deoxy-D-glucose <=> dTDP-4-amino-4,6-dideoxy-D-glucose. dTDP-4-amino-4,6-dideoxy-D-glucose + 2-Oxoglutarate <=> dTDP-4-oxo-6-deoxy-D-glucose + L-Glutamate (R02773, EC 2.6.1.33). Catalysed by dTDP-4-amino-4,6-dideoxy-D-glucose transaminase: VU14_07300.
4) dTDP-4-amino-4,6-dideoxy-D-glucose <=> dTDP-4-acetamido-4,6-dideoxy-D-glucose. Acetyl-CoA + dTDP-4-amino-4,6-dideoxy-D-glucose <=> CoA + dTDP-4-acetamido-4,6-dideoxy-D-glucose (R10174, EC 2.3.1.209). Catalysed by dTDP-4-amino-4,6-dideoxy-D-glucose acyltransferase: VU14_07305.

[Serine biosynthesis, glycerate-3P => serine (module M00020, complete in this genome)]
1) 3-Phospho-D-glycerate <=> 3-Phosphonooxypyruvate. 3-Phospho-D-glycerate + NAD+ <=> 3-Phosphonooxypyruvate + NADH + H+ (R01513, EC 1.1.1.95). Catalysed by D-3-phosphoglycerate dehydrogenase / 2-oxoglutarate reductase: VU14_08080.
2) 3-Phosphonooxypyruvate <=> O-Phospho-L-serine. O-Phospho-L-serine + 2-Oxoglutarate <=> 3-Phosphonooxypyruvate + L-Glutamate (R04173, EC 2.6.1.52). Catalysed by phosphoserine aminotransferase: VU14_09520.
3) O-Phospho-L-serine <=> L-Serine. O-Phospho-L-serine + H2O <=> L-Serine + Orthophosphate (R00582, EC 3.1.3.3). Catalysed by phosphoserine phosphatase: VU14_03280.

[Phenylalanine biosynthesis, chorismate => phenylpyruvate => phenylalanine (module M00024, complete in this genome)]
1) Chorismate <=> Prephenate (R01715, EC 5.4.99.5). Catalysed by chorismate mutase / prephenate dehydratase: pheA (VU14_17225); chorismate mutase / prephenate dehydrogenase: tyrA (VU14_14290).
2) Prephenate <=> Phenylpyruvate. Prephenate <=> Phenylpyruvate + H2O + CO2 (R01373, EC 4.2.1.51). Catalysed by chorismate mutase / prephenate dehydratase: pheA.
3) Phenylpyruvate <=> L-Phenylalanine. L-Phenylalanine + 2-Oxoglutarate <=> Phenylpyruvate + L-Glutamate (R00694, EC 2.6.1.1, 2.6.1.57, 2.6.1.9). Catalysed by aspartate aminotransferase: VU14_07815; histidinol-phosphate aminotransferase: VU14_10355; aromatic-amino-acid transaminase: VU14_19355.

[Proline biosynthesis, glutamate => proline (module M00015, complete in this genome)]
1) L-Glutamate <=> L-Glutamyl 5-phosphate. ATP + L-Glutamate <=> ADP + L-Glutamyl 5-phosphate (R00239, EC 2.7.2.11). Catalysed by glutamate 5-kinase: VU14_04590.
2) L-Glutamyl 5-phosphate <=> L-Glutamate 5-semialdehyde. L-Glutamate 5-semialdehyde + Orthophosphate + NADP+ <=> L-Glutamyl 5-phosphate + NADPH + H+ (R03313, EC 1.2.1.41). Catalysed by glutamate-5-semialdehyde dehydrogenase: VU14_04595.
3) L-Glutamate 5-semialdehyde <=> (S)-1-Pyrroline-5-carboxylate. L-Glutamate 5-semialdehyde <=> (S)-1-Pyrroline-5-carboxylate + H2O (R03314). Non-enzymatic.
4) (S)-1-Pyrroline-5-carboxylate <=> L-Proline. L-Proline + NADP+ <=> (S)-1-Pyrroline-5-carboxylate + NADPH + H+ (R01251, EC 1.5.1.2). Catalysed by pyrroline-5-carboxylate reductase: VU14_03380.

[Phosphatidylethanolamine (PE) biosynthesis, PA => PS => PE (module M00093, complete in this genome)]
1) Phosphatidate <=> CDP-diacylglycerol. CTP + Phosphatidate <=> Diphosphate + CDP-diacylglycerol (R01799, EC 2.7.7.41). Catalysed by phosphatidate cytidylyltransferase: VU14_16785.
2) CDP-diacylglycerol <=> Phosphatidylserine. CDP-diacylglycerol + L-Serine <=> CMP + Phosphatidylserine (R01800, EC 2.7.8.8). Catalysed by CDP-diacylglycerol---serine O-phosphatidyltransferase: pssA (VU14_21060).
3) Phosphatidylserine <=> Phosphatidylethanolamine. Phosphatidylserine <=> Phosphatidylethanolamine + CO2 (R02055, EC 4.1.1.65). Catalysed by phosphatidylserine decarboxylase: VU14_01245, VU14_04405.

[Arginine biosynthesis, ornithine => arginine (module M00844, complete in this genome)]
1) Carbamoyl phosphate + L-Ornithine <=> L-Citrulline. Carbamoyl phosphate + L-Ornithine <=> Orthophosphate + L-Citrulline (R01398, EC 2.1.3.3). Catalysed by ornithine carbamoyltransferase: VU14_01210, VU14_19515.
2) L-Citrulline + L-Aspartate <=> N-(L-Arginino)succinate. ATP + L-Citrulline + L-Aspartate <=> AMP + Diphosphate + N-(L-Arginino)succinate (R01954, EC 6.3.4.5). Catalysed by argininosuccinate synthase: VU14_19510.
3) N-(L-Arginino)succinate <=> L-Arginine + Fumarate. N-(L-Arginino)succinate <=> Fumarate + L-Arginine (R01086, EC 4.3.2.1). Catalysed by argininosuccinate lyase: VU14_19505.

[Glycogen biosynthesis, glucose-1P => glycogen/starch (module M00854, complete in this genome)]
1) D-Glucose 1-phosphate <=> UDP-glucose. Reaction R00289. No gene is listed for this step.
2) UDP-glucose <=> Amylose. Reaction R00292. No gene is listed for this step.
3) From the substrate of step 1: D-Glucose 1-phosphate <=> ADP-glucose. ATP + D-Glucose 1-phosphate <=> Diphosphate + ADP-glucose (R00948, EC 2.7.7.27). Catalysed by glucose-1-phosphate adenylyltransferase: glgC (VU14_02685), glgC (VU14_08035), glgC (VU14_09405).
4) ADP-glucose <=> Amylose. ADP-glucose + Amylose <=> ADP + Amylose (R02421, EC 2.4.1.21). Catalysed by starch synthase: VU14_02680.
5) Amylose <=> Starch (R02110, EC 2.4.1.18). Catalysed by 1,4-alpha-glucan branching enzyme: VU14_03615.

[Cysteine biosynthesis, serine => cysteine (module M00021, complete in this genome)]
1) L-Serine <=> O-Acetyl-L-serine. L-Serine + Acetyl-CoA <=> O-Acetyl-L-serine + CoA (R00586, EC 2.3.1.30). Catalysed by serine O-acetyltransferase: cysE (VU14_21525).
2) O-Acetyl-L-serine + Hydrogen sulfide <=> L-Cysteine. O-Acetyl-L-serine + Hydrogen sulfide <=> L-Cysteine + Acetate (R00897, EC 2.5.1.47). Catalysed by cysteine synthase: VU14_06475.

[Glutathione biosynthesis, glutamate => glutathione (module M00118, complete in this genome)]
1) L-Glutamate <=> gamma-L-Glutamyl-L-cysteine. ATP + L-Glutamate + L-Cysteine <=> ADP + Orthophosphate + gamma-L-Glutamyl-L-cysteine (R00894, EC 6.3.2.2). Catalysed by glutamate---cysteine ligase: VU14_18900.
2) gamma-L-Glutamyl-L-cysteine <=> Glutathione. ATP + gamma-L-Glutamyl-L-cysteine + Glycine <=> ADP + Orthophosphate + Glutathione (R00497, EC 6.3.2.3). Catalysed by glutathione synthase: VU14_06025.

[Phosphate acetyltransferase-acetate kinase pathway, acetyl-CoA => acetate (module M00579, complete in this genome)]
1) Acetyl-CoA <=> Acetyl phosphate. Acetyl-CoA + Orthophosphate <=> CoA + Acetyl phosphate (R00230, EC 2.3.1.8). Catalysed by phosphate acetyltransferase: VU14_18065; putative phosphotransacetylase: VU14_16060.
2) Acetyl phosphate <=> Acetate. ATP + Acetate <=> ADP + Acetyl phosphate (R00315, EC 2.7.2.1). Catalysed by acetate kinase: VU14_03765, VU14_18060.

[Glycogen degradation, glycogen => glucose-6P (module M00855, complete in this genome)]
1) Starch <=> D-Glucose 1-phosphate. Starch + Orthophosphate <=> Amylose + D-Glucose 1-phosphate (R02111, EC 2.4.1.1). Catalysed by glycogen phosphorylase: VU14_12195; 4-alpha-glucanotransferase: VU14_03610; pullulanase: VU14_19335.
2) D-Glucose 1-phosphate <=> D-Glucose 6-phosphate (R08639, EC 5.4.2.2). Catalysed by phosphoglucomutase: VU14_14875.

[Proline degradation, proline => glutamate (module M00970, complete in this genome)]
1) L-Proline <=> (S)-1-Pyrroline-5-carboxylate. L-Proline + Quinone <=> (S)-1-Pyrroline-5-carboxylate + Hydroquinone (R01253, EC 1.5.5.2). Catalysed by RHH-type transcriptional regulator, proline utilization regulon repressor / proline dehydrogenase / delta 1-pyrroline-5-carboxylate dehydrogenase: VU14_18620.
2) (S)-1-Pyrroline-5-carboxylate <=> L-Glutamate 5-semialdehyde. L-Glutamate 5-semialdehyde <=> (S)-1-Pyrroline-5-carboxylate + H2O (R03314). Non-enzymatic.
